One subsystem of Model Exported from COBRA Toolbox (ashi198/GSMM_internship), a genome-scale metabolic model of an organism or community that the file does not name: 13 reactions and 9 genes.

- H2O + L-Asparagine <-> Ammonia + L-Aspartate in the unknownCompartment1. L-asparagine amidohydrolase, encoded by WP_017111133.1 or WP_102296328.1. Included by getKEGGModelForOrganism (using HMMs)
- H2O + Glycine + 5,10-Methylenetetrahydrofolate <-> L-Serine + Tetrahydrofolate in the unknownCompartment1. 5,10-Methylenetetrahydrofolate:glycine hydroxymethyltransferase, encoded by WP_102279424.1 or WP_054546921.1. Included by getKEGGModelForOrganism (using HMMs)
- 2 H2O + gamma-Amino-gamma-cyanobutanoate <-> Ammonia + Glutamate in the unknownCompartment1. gamma-Amino-gamma-cyanobutanoate aminohydrolase, encoded by WP_102299954.1 or WP_102298497.1. Included by getKEGGModelForOrganism (using HMMs)
- H2O + Prunasin <-> D-Glucose + Mandelonitrile in the unknownCompartment1. (R)-Prunasin beta-D-glucohydrolase, encoded by WP_102299825.1. Included by getKEGGModelForOrganism (using HMMs)
- D-Glucose + Prunasin <-> H2O + Amygdalin in the unknownCompartment1. amygdalin beta-glucosidase, encoded by WP_102299825.1. Included by getKEGGModelForOrganism (using HMMs)
- 2 H2O + alpha-Aminopropiononitrile <-> Ammonia + Alanine in the unknownCompartment1. alpha-Aminopropiononitrile aminohydrolase, encoded by WP_102299954.1 or WP_102298497.1. Included by getKEGGModelForOrganism (using HMMs)
- L-Glutamate + 3-Aminopropiononitrile -> H2O + gamma-Glutamyl-beta-aminopropiononitrile in the unknownCompartment1. gamma-glutamyl-beta-aminopropiononitrile amidohydrolase, encoded by WP_102300293.1 or WP_102295032.1. Included by getKEGGModelForOrganism (using HMMs)
- H2O + Dhurrin <-> beta-D-Glucose + (S)-4-Hydroxymandelonitrile in the unknownCompartment1. beta-D-glucoside glucohydrolase, encoded by WP_102299825.1. Included by getKEGGModelForOrganism (using HMMs)
- H2O + Linamarin <-> beta-D-Glucose + Acetone cyanohydrin in the unknownCompartment1. beta-D-glucoside glucohydrolase, encoded by WP_102299825.1. Included by getKEGGModelForOrganism (using HMMs)
- L-Asparagine <-> H2O + 3-Cyano-L-alanine in the unknownCompartment1. L-asparagine hydro-lyase (3-cyanoalanine-forming), no gene assigned.
- L-Glutamate + 3-Cyano-L-alanine -> H2O + gamma-Glutamyl-beta-cyanoalanine in the unknownCompartment1. (5-glutamyl)-peptide:amino-acid 5-glutamyltransferase, encoded by WP_102300293.1 or WP_102295032.1. Included by getKEGGModelForOrganism (using HMMs)
- H2O + Lotaustralin -> beta-D-Glucose + (2R)-2-Hydroxy-2-methylbutanenitrile in the unknownCompartment1. beta-D-glucoside glucohydrolase, encoded by WP_102299825.1. Included by getKEGGModelForOrganism (using HMMs)
- UDP-glucose + (2R)-2-Hydroxy-2-methylbutanenitrile <-> UDP + Lotaustralin in the unknownCompartment1. UDP-glucose:(2R)-2-Hydroxy-2-methylbutanenitrile beta-D-glucosyltransferase, no gene assigned.

Genes: WP_017111133.1, WP_102296328.1, WP_102279424.1, WP_054546921.1, WP_102299954.1, WP_102298497.1, WP_102299825.1, WP_102300293.1, WP_102295032.1

Subsystem: Cyanoamino acid metabolism